Terpenoid backbone biosynthesis in Abiotrophia defectiva ATCC 49176
Subsystem of Abiotrophia defectiva ATCC 49176 (cgj-tang/MAMBO_MCMC_run), a genome-scale metabolic model of Abiotrophia defectiva ATCC 49176. It holds 8 reactions and 5 genes.
The model file names no subsystems; reactions are grouped by the subsystem or pathway that their identifiers have in BiGG, VMH, KEGG or MetaCyc, so a group may be only a fragment of its pathway.

- 1-hydroxy-2-methyl-2-(E)-butenyl 4-diphosphate + proton + Nicotinamide adenine dinucleotide phosphate - reduced <-> Dimethylallyl diphosphate + Water + Nicotinamide adenine dinucleotide phosphate in the cytosol. 4-hydroxy-3-methylbut-2-enyl diphosphate reductase (NADP), reversible (EC 1.17.1.2), encoded by 592010.4.peg.365 [g167].
- 1-deoxy-D-xylulose 5-phosphate + proton + Nicotinamide adenine dinucleotide phosphate - reduced <-> 2-C-methyl-D-erythritol 4-phosphate + Nicotinamide adenine dinucleotide phosphate in the cytosol. 1-deoxy-D-xylulose reductoisomerase, reversible (EC 1.1.1.267), encoded by 592010.4.peg.257 [g192].
- 1-hydroxy-2-methyl-2-(E)-butenyl 4-diphosphate + proton + Nicotinamide adenine dinucleotide phosphate - reduced -> Water + Isopentenyl diphosphate + Nicotinamide adenine dinucleotide phosphate in the cytosol. isopentenyl-diphosphateNAD(P)+ oxidoreductase (EC 1.17.1.2), encoded by 592010.4.peg.365 [g167].
- 2-trans,6-trans,10-trans-geranylgeranyl diphosphate(3-) + Isopentenyl diphosphate -> all-trans-Pentaprenyl diphosphate + Diphosphate in the cytosol. geranylgeranyltranstransferase (EC 2.5.1.81), encoded by 592010.4.peg.2709 [g212] or 592010.4.peg.791 [g166].
- Isopentenyl diphosphate + all-trans-Pentaprenyl diphosphate -> all-trans-Hexaprenyl diphosphate + Diphosphate in the cytosol. trans-pentaprenyltranstransferase (EC 2.5.1.90), encoded by 592010.4.peg.2709 [g212] or 592010.4.peg.791 [g166].
- all-trans-Heptaprenyl diphosphate + Isopentenyl diphosphate -> all-trans-Octaprenyl diphosphate + Diphosphate in the cytosol. all-trans-Heptaprenyltransferase (EC 2.5.1.90), encoded by 592010.4.peg.791 [g166].
- Prephytoene diphosphate <-> Phytoene + Diphosphate in the cytosol. geranylgeranyltransferase (EC 2.5.1.32), encoded by 592010.4.peg.2440 [g238].
- Prephytoene diphosphate <-> 15-cis-Phytoene + Diphosphate in the cytosol. geranylgeranyltransferase (EC 2.5.1.32), encoded by 592010.4.peg.2440 [g238].

Genes: 592010.4.peg.365, 592010.4.peg.257, 592010.4.peg.2709, 592010.4.peg.791, 592010.4.peg.2440